Fatty acid biosynthesis in an organism or community that the file does not name
Subsystem of bin7.fa_assembly.RAST.mdl (vicru93/Community-scale-metabolic-modelling-in-AD), a genome-scale metabolic model of an organism or community that the file does not name. It holds 6 reactions and 28 genes.
The model file names no subsystems; reactions are grouped by the subsystem or pathway that their identifiers have in BiGG, VMH, KEGG or MetaCyc, so a group may be only a fragment of its pathway.

reaction | equation | compartment | EC | gene rule | PMID
rxn06672_c0: biotin-carboxyl-carrier-protein:carbon-dioxide ligase (ADP-forming) | ATP + H2CO3 + Holo-[carboxylase] -> ADP + Phosphate + H+ + Carboxybiotin-carboxyl-carrier protein | cytosol | 6.3.4.14 | bin7.fa_assembly.RAST.CDS.87 and bin7.fa_assembly.RAST.CDS.1623 and bin7.fa_assembly.RAST.CDS.1623_mRNA | -
rxn00947_c0: Palmitate:CoA ligase (AMP-forming) | ATP + CoA + Palmitate -> PPi + AMP + H+ + Palmitoyl-CoA | cytosol | 6.2.1.3 | bin7.fa_assembly.RAST.CDS.1663 and bin7.fa_assembly.RAST.CDS.285_mRNA and bin7.fa_assembly.RAST.CDS.1472 and bin7.fa_assembly.RAST.CDS.1261_mRNA and bin7.fa_assembly.RAST.CDS.1261 and bin7.fa_assembly.RAST.CDS.875_mRNA and bin7.fa_assembly.RAST.CDS.1599 and bin7.fa_assembly.RAST.CDS.1471_mRNA and bin7.fa_assembly.RAST.CDS.1448_mRNA and bin7.fa_assembly.RAST.CDS.1448 and bin7.fa_assembly.RAST.CDS.1287_mRNA and bin7.fa_assembly.RAST.CDS.1599_mRNA and bin7.fa_assembly.RAST.CDS.1663_mRNA and bin7.fa_assembly.RAST.CDS.1095 and bin7.fa_assembly.RAST.CDS.285 and bin7.fa_assembly.RAST.CDS.1472_mRNA and bin7.fa_assembly.RAST.CDS.566_mRNA and bin7.fa_assembly.RAST.CDS.1376_mRNA and bin7.fa_assembly.RAST.CDS.1471 and bin7.fa_assembly.RAST.CDS.1287 and bin7.fa_assembly.RAST.CDS.1376 and bin7.fa_assembly.RAST.CDS.566 and bin7.fa_assembly.RAST.CDS.875 | -
rxn05465_c0: Malonyl-CoA:[acyl-carrier-protein] S-malonyltransferase | H+ + Malonyl-CoA + ACP <-> CoA + Malonyl-acyl-carrierprotein- | cytosol | 2.3.1.86, 2.3.1.85, 2.3.1.39 | bin7.fa_assembly.RAST.CDS.1300 and bin7.fa_assembly.RAST.CDS.1300_mRNA | -
rxn05345_c0: dodecanoyl-[acyl-carrier-protein]:malonyl-[acyl-carrier-protein] C-acyltransferase (decarboxylating) | Dodecanoyl-ACP + Malonyl-acyl-carrierprotein- -> 3-oxotetradecanoyl-acp + CO2 + ACP | cytosol | 2.3.1.180, 2.3.1.85, 2.3.1.86, 2.3.1.41, 2.3.1.179 | - | -
rxn05342_c0: (3R)-3-Hydroxytetradecanoyl-[acyl-carrier-protein]:NADP+ oxidoreductase | NADPH + 3-oxotetradecanoyl-acp -> NADP + HMA | cytosol | 1.1.1.100, 2.3.1.86, 2.3.1.85 | - | -
rxn05349_c0: acetyl-CoA:[acyl-carrier-protein] S-acetyltransferase | Acetyl-CoA + ACP <-> CoA + Acetyl-ACP | cytosol | 2.3.1.180, 2.3.1.85, 2.3.1.86, 2.3.1.179, 2.3.1.38 | bin7.fa_assembly.RAST.CDS.1300 and bin7.fa_assembly.RAST.CDS.1300_mRNA | -